One subsystem of AGORA2 Acinetobacter baumannii SDF, a genome-scale metabolic model of Acinetobacter baumannii SDF, version 2.01: 182 reactions and 23 genes (part 1 of 2).

1. 14-methyl-hexa-decanoyl-ACP[acyl-carrier-protein] transferase, EC 2.3.1.180
   14-methyl-hexa-decanoyl-ACP + CoA <=> acyl carrier protein + fa12coa,Anteiso-C17:0 CoA Anteisoheptadecanoyl-CoA  (cytosol)
   Genes: Acinetobacter_baumannii_SDF__.RAST.CDS.2548

2. 2-methylbutanoyl-CoA[acyl-carrier-protein] transferase, EC 2.3.1.180
   2-methylbutanoyl-CoA(4-) + acyl carrier protein <=> 2-methylbutanoyl-ACP,2-methylbutyryl-ACP + CoA  (cytosol)
   Genes: Acinetobacter_baumannii_SDF__.RAST.CDS.2548

3. 12-methyl-tetra-decanoyl-ACP[acyl-carrier-protein] transferase, EC 2.3.1.180
   12-methyl-tetra-decanoyl-ACP + CoA <=> acyl carrier protein + fa4coa,Anteiso-C15:0 CoA Anteisopentadecanoyl-CoA  (cytosol)
   Genes: Acinetobacter_baumannii_SDF__.RAST.CDS.2548

4. 2-methylpropionyl-CoA[acyl-carrier-protein] transferase, EC 2.3.1.180
   acyl carrier protein + isobutyryl-CoA(4-) <=> 2-methylpropionyl-ACP,isobutyryl-ACP + CoA  (cytosol)
   Genes: Acinetobacter_baumannii_SDF__.RAST.CDS.2548

5. 14-methyl-pentadecanoyl-ACP[acyl-carrier-protein] transferase, EC 2.3.1.180
   14-methyl-pentadecanoyl-ACP + CoA <=> acyl carrier protein + fa6coa,Iso-C16:0 CoA Isohexadecanoyl-CoA  (cytosol)
   Genes: Acinetobacter_baumannii_SDF__.RAST.CDS.2548

6. 15-methyl-hexa-decanoyl-ACP[acyl-carrier-protein] transferase, EC 2.3.1.180
   15-methyl-hexa-decanoyl-ACP + CoA <=> acyl carrier protein + fa11coa, Iso-C17:0 CoA Isoheptadecanoyl-CoA  (cytosol)
   Genes: Acinetobacter_baumannii_SDF__.RAST.CDS.2548

7. 13-methyl-tetra-decanoyl-ACP[acyl-carrier-protein] transferase, EC 2.3.1.180
   13-methyl-tetra-decanoyl-ACP + CoA <=> acyl carrier protein + fa3coa,Iso-C15:0 CoA Isopentadecanoyl-CoA  (cytosol)
   Genes: Acinetobacter_baumannii_SDF__.RAST.CDS.2548

8. 12-methyl-tridecanoyl-ACP[acyl-carrier-protein] transferase, EC 2.3.1.180
   12-methyl-tridecanoyl-ACP + CoA <=> acyl carrier protein + fa1coa,Iso-C14:0 CoA Isotetradecanoyl-CoA  (cytosol)
   Genes: Acinetobacter_baumannii_SDF__.RAST.CDS.2548

9. 3-methylbutanoyl-CoA[acyl-carrier-protein] transferase, EC 2.3.1.180
   acyl carrier protein + Isovaleryl-CoA <=> 3-methylbutanoyl-ACP,isovaleryl-ACP + CoA  (cytosol)
   Genes: Acinetobacter_baumannii_SDF__.RAST.CDS.2548

10. hexadecanoyl-ACP[acyl-carrier-protein] transferase, EC 2.3.1.180
   CoA + Palmitoyl-ACP (n-C16:0ACP) <=> acyl carrier protein + Palmitoyl-CoA (n-C16:0CoA)  (cytosol)
   Genes: Acinetobacter_baumannii_SDF__.RAST.CDS.2548

11. stearyl-ACP[acyl-carrier-protein] transferase, EC 2.3.1.180
   CoA + Octadecanoyl-ACP (n-C18:0ACP) <=> acyl carrier protein + Stearoyl-CoA (n-C18:0CoA)  (cytosol)
   Genes: Acinetobacter_baumannii_SDF__.RAST.CDS.2548

12. tetradecanoyl-ACP[acyl-carrier-protein] transferase, EC 2.3.1.180
   CoA + Myristoyl-ACP (n-C14:0ACP) <=> acyl carrier protein + Tetradecanoyl-CoA (n-C14:0CoA)  (cytosol)
   Genes: Acinetobacter_baumannii_SDF__.RAST.CDS.2548

13. myristoyl-1-acylglycerol-3-phosphate O-acyltransferase, EC 2.3.1.51
   1-tetradecanoyl-sn-glycerol 3-phosphate + Tetradecanoyl-CoA (n-C14:0CoA) => CoA + 1,2-ditetradecanoyl-sn-glycerol 3-phosphate  (cytosol)
   Genes: Acinetobacter_baumannii_SDF__.RAST.CDS.2755 or Acinetobacter_baumannii_SDF__.RAST.CDS.673

14. CDP-diacylglycerol synthetase (n-C14:0), EC 2.7.7.41
   CTP + H+ + 1,2-ditetradecanoyl-sn-glycerol 3-phosphate => CDP-1,2-ditetradecanoylglycerol + Diphosphate  (cytosol)
   Genes: Acinetobacter_baumannii_SDF__.RAST.CDS.1616

15. Phosphatidylglycerol synthase (n-C14:0), EC 2.7.8.5
   CDP-1,2-ditetradecanoylglycerol + Glycerol 3-phosphate => CMP + H+ + Phosphatidylglycerophosphate (ditetradecanoyl, n-C14:0)  (cytosol)
   Genes: Acinetobacter_baumannii_SDF__.RAST.CDS.3094

16. phosphatidylglycerol phosphate phosphatase (n-C14:0), EC 3.1.3.27
   H2O + Phosphatidylglycerophosphate (ditetradecanoyl, n-C14:0) => Phosphatidylglycerol (ditetradecanoyl, n-C14:0) + phosphate  (cytosol)
   Genes: Acinetobacter_baumannii_SDF__.RAST.CDS.3435

17. myristoyl-cardiolipin synthase, EC 2.7.8.-
   2 Phosphatidylglycerol (ditetradecanoyl, n-C14:0) <=> cardiolipin (tetratetradecanoyl, n-C14:0) + Glycerol  (cytosol)
   Genes: Acinetobacter_baumannii_SDF__.RAST.CDS.2754

18. palmitoyl-cardiolipin synthase, EC 2.7.8.-
   2 Phosphatidylglycerol (dihexadecanoyl, n-C16:0) <=> cardiolipin (tetrahexadecanoyl, n-C16:0) + Glycerol  (cytosol)
   Genes: Acinetobacter_baumannii_SDF__.RAST.CDS.2754

19. stearoyl-cardiolipin synthase, EC 2.7.8.-
   2 Phosphatidylglycerol (dioctadecanoyl, n-C18:0) <=> cardiolipin (tetraoctadecanoyl, n-C18:0) + Glycerol  (cytosol)
   Genes: Acinetobacter_baumannii_SDF__.RAST.CDS.2754

20. anteisopentadecanoyl-cardiolipin synthase, EC 2.7.8.-
   2 Phosphatidylglycerol (12-methyl-tetradecanoyl, anteiso-C15) <=> cardiolipin (12-methyl-tetradecanoyl, anteiso-C15) + Glycerol  (cytosol)
   Genes: Acinetobacter_baumannii_SDF__.RAST.CDS.2754

21. anteisoheptadecanoyl-cardiolipin synthase, EC 2.7.8.-
   2 Phosphatidylglycerol (14-methyl-hexadecanoyl, anteiso-C17) <=> cardiolipin (14-methyl-hexadecanoyl, anteiso-C17) + Glycerol  (cytosol)
   Genes: Acinetobacter_baumannii_SDF__.RAST.CDS.2754

22. isotetradecanoyl-cardiolipin synthase, EC 2.7.8.-
   2 Phosphatidylglycerol (12-methyltridecanoyl, iso-C14) <=> cardiolipin (12-methyl-tridecanoyl, iso-C14) + Glycerol  (cytosol)
   Genes: Acinetobacter_baumannii_SDF__.RAST.CDS.2754

23. isopentadecanoyl-cardiolipin synthase, EC 2.7.8.-
   2 Phosphatidylglycerol (13-methyltetradecanoyl, iso-C15) <=> cardiolipin (13-methyl-tetradecanoyl, iso-C15) + Glycerol  (cytosol)
   Genes: Acinetobacter_baumannii_SDF__.RAST.CDS.2754

24. isohexadecanoyl-cardiolipin synthase, EC 2.7.8.-
   2 Phosphatidylglycerol (14-methylpentadecanoyl, iso-C16) <=> cardiolipin (14-methyl-pentadecanoyl, iso-C16) + Glycerol  (cytosol)
   Genes: Acinetobacter_baumannii_SDF__.RAST.CDS.2754

25. isoheptadecanoyl-cardiolipin synthase, EC 2.7.8.-
   2 Phosphatidylglycerol (15-methyl-hexadecanoyl, iso-C17) <=> cardiolipin (15-methyl-hexadecanoyl, iso-C17) + Glycerol  (cytosol)
   Genes: Acinetobacter_baumannii_SDF__.RAST.CDS.2754

26. Glycerol Kinase, EC 2.7.1.30
   ATP + Glycerol => ADP + Glycerol 3-phosphate + H+  (cytosol)
   Genes: Acinetobacter_baumannii_SDF__.RAST.CDS.753

27. glycerol-3-phosphate acyltransferase (C12:0), EC 2.3.1.15
   Dodecanoyl-ACP (n-C12:0ACP) + Glycerol 3-phosphate => 1-acyl-sn-glycerol 3-phosphate(2-) + acyl carrier protein  (cytosol)
   Genes: Acinetobacter_baumannii_SDF__.RAST.CDS.378

28. 1-tetradecanoyl-sn-glycerol 3-phosphate O-acyltransferase (n-C12:0), EC 2.3.1.51
   1-acyl-sn-glycerol 3-phosphate(2-) + Dodecanoyl-ACP (n-C12:0ACP) => acyl carrier protein + 1,2-didodecanoyl-sn-glycerol 3-phosphate  (cytosol)
   Genes: Acinetobacter_baumannii_SDF__.RAST.CDS.673 or Acinetobacter_baumannii_SDF__.RAST.CDS.2755

29. CDP-diacylglycerol synthetase (n-C12:0), EC 2.7.7.41
   CTP + H+ + 1,2-didodecanoyl-sn-glycerol 3-phosphate => CDP-1,2-didodecanoylglycerol + Diphosphate  (cytosol)
   Genes: Acinetobacter_baumannii_SDF__.RAST.CDS.1616

30. Phosphatidylglycerol synthase (n-C12:0), EC 2.7.8.5
   CDP-1,2-didodecanoylglycerol + Glycerol 3-phosphate => CMP + H+ + Phosphatidylglycerophosphate (didodecanoyl, n-C12:0)  (cytosol)
   Genes: Acinetobacter_baumannii_SDF__.RAST.CDS.3094

31. phosphatidylglycerol phosphate phosphatase (n-C14:0), EC 3.1.3.27
   H2O + Phosphatidylglycerophosphate (didodecanoyl, n-C12:0) => Phosphatidylglycerol (didodecanoyl, n-C12:0) + phosphate  (cytosol)
   Genes: Acinetobacter_baumannii_SDF__.RAST.CDS.3435

32. Phosphatidylserine syntase (n-C12:0), EC 2.7.8.8
   CDP-1,2-didodecanoylglycerol + L-serine => CMP + H+ + phosphatidylserine (didodecanoyl, n-C12:0)  (cytosol)
   Genes: Acinetobacter_baumannii_SDF__.RAST.CDS.455

33. Phosphatidylserine decarboxylase (n-C12:0), EC 4.1.1.65
   H+ + phosphatidylserine (didodecanoyl, n-C12:0) => CO2 + phosphatidylethanolamine (didodecanoyl, n-C12:0)  (cytosol)
   Genes: Acinetobacter_baumannii_SDF__.RAST.CDS.3398

34. Lysophospholipase L1 (2-acylglycerophosphotidate, n-C12:0), EC 3.1.1.5
   1-acyl-sn-glycerol 3-phosphate(2-) + H2O => laurate + Glycerol 3-phosphate + H+  (cytosol)
   Genes: Acinetobacter_baumannii_SDF__.RAST.CDS.1117 or Acinetobacter_baumannii_SDF__.RAST.CDS.1395 or Acinetobacter_baumannii_SDF__.RAST.CDS.1116 or Acinetobacter_baumannii_SDF__.RAST.CDS.2123 or Acinetobacter_baumannii_SDF__.RAST.CDS.1573

35. glycerol-3-phosphate acyltransferase (C14:0), EC 2.3.1.15
   Glycerol 3-phosphate + Myristoyl-ACP (n-C14:0ACP) => 1-tetradecanoyl-sn-glycerol 3-phosphate + acyl carrier protein  (cytosol)
   Genes: Acinetobacter_baumannii_SDF__.RAST.CDS.378

36. 1-tetradecanoyl-sn-glycerol 3-phosphate O-acyltransferase (n-C14:0), EC 2.3.1.51
   1-tetradecanoyl-sn-glycerol 3-phosphate + Myristoyl-ACP (n-C14:0ACP) => acyl carrier protein + 1,2-ditetradecanoyl-sn-glycerol 3-phosphate  (cytosol)
   Genes: Acinetobacter_baumannii_SDF__.RAST.CDS.2755 or Acinetobacter_baumannii_SDF__.RAST.CDS.673

37. Lysophospholipase L1 (2-acylglycerophosphotidate, n-C14:0), EC 3.1.1.5
   1-tetradecanoyl-sn-glycerol 3-phosphate + H2O => Glycerol 3-phosphate + H+ + tetradecanoate (n-C14:0)  (cytosol)
   Genes: Acinetobacter_baumannii_SDF__.RAST.CDS.1117 or Acinetobacter_baumannii_SDF__.RAST.CDS.1573 or Acinetobacter_baumannii_SDF__.RAST.CDS.1395 or Acinetobacter_baumannii_SDF__.RAST.CDS.1116 or Acinetobacter_baumannii_SDF__.RAST.CDS.2123

38. glycerol-3-phosphate acyltransferase (C14:1), EC 2.3.1.15
   Glycerol 3-phosphate + cis-tetradec-7-enoyl-[acyl-carrier protein] (n-C14:1) => 1-tetradec-7-enoyl-sn-glycerol 3-phosphate + acyl carrier protein  (cytosol)
   Genes: Acinetobacter_baumannii_SDF__.RAST.CDS.378

39. 1-tetradec-7-enoyl-sn-glycerol 3-phosphate O-acyltransferase (n-C14:1), EC 2.3.1.51
   1-tetradec-7-enoyl-sn-glycerol 3-phosphate + cis-tetradec-7-enoyl-[acyl-carrier protein] (n-C14:1) => acyl carrier protein + 1,2-ditetradec-7-enoyl-sn-glycerol 3-phosphate  (cytosol)
   Genes: Acinetobacter_baumannii_SDF__.RAST.CDS.673 or Acinetobacter_baumannii_SDF__.RAST.CDS.2755

40. CDP-diacylglycerol synthetase (n-C14:1), EC 2.7.7.41
   CTP + H+ + 1,2-ditetradec-7-enoyl-sn-glycerol 3-phosphate => CDP-1,2-ditetradec-7-enoylglycerol + Diphosphate  (cytosol)
   Genes: Acinetobacter_baumannii_SDF__.RAST.CDS.1616

41. Phosphatidylglycerol synthase (n-C14:1), EC 2.7.8.5
   CDP-1,2-ditetradec-7-enoylglycerol + Glycerol 3-phosphate => CMP + H+ + Phosphatidylglycerophosphate (ditetradec-7-enoyl, n-C14:1)  (cytosol)
   Genes: Acinetobacter_baumannii_SDF__.RAST.CDS.3094

42. phosphatidylglycerol phosphate phosphatase (n-C14:1), EC 3.1.3.27
   H2O + Phosphatidylglycerophosphate (ditetradec-7-enoyl, n-C14:1) => Phosphatidylglycerol (ditetradec-7-enoyl, n-C14:1) + phosphate  (cytosol)
   Genes: Acinetobacter_baumannii_SDF__.RAST.CDS.3435

43. Phosphatidylserine syntase (n-C14:1), EC 2.7.8.8
   CDP-1,2-ditetradec-7-enoylglycerol + L-serine => CMP + H+ + phosphatidylserine (ditetradec-7-enoyl, n-C14:1)  (cytosol)
   Genes: Acinetobacter_baumannii_SDF__.RAST.CDS.455

44. Phosphatidylserine decarboxylase (n-C14:1), EC 4.1.1.65
   H+ + phosphatidylserine (ditetradec-7-enoyl, n-C14:1) => CO2 + phosphatidylethanolamine (ditetradec-7-enoyl, n-C14:1)  (cytosol)
   Genes: Acinetobacter_baumannii_SDF__.RAST.CDS.3398

45. Lysophospholipase L1 (2-acylglycerophosphotidate, n-C14:1), EC 3.1.1.5
   1-tetradec-7-enoyl-sn-glycerol 3-phosphate + H2O => Glycerol 3-phosphate + H+ + tetradecenoate (n-C14:1)  (cytosol)
   Genes: Acinetobacter_baumannii_SDF__.RAST.CDS.1573 or Acinetobacter_baumannii_SDF__.RAST.CDS.2123 or Acinetobacter_baumannii_SDF__.RAST.CDS.1116 or Acinetobacter_baumannii_SDF__.RAST.CDS.1395 or Acinetobacter_baumannii_SDF__.RAST.CDS.1117

46. glycerol-3-phosphate acyltransferase (C16:0), EC 2.3.1.15
   Glycerol 3-phosphate + Palmitoyl-ACP (n-C16:0ACP) => 1-hexadecanoyl-sn-glycerol 3-phosphate + acyl carrier protein  (cytosol)
   Genes: Acinetobacter_baumannii_SDF__.RAST.CDS.378

47. palmitoyl-1-acylglycerol-3-phosphate O-acyltransferase, EC 2.3.1.51
   1-hexadecanoyl-sn-glycerol 3-phosphate + Palmitoyl-CoA (n-C16:0CoA) => CoA + 1,2-dihexadecanoyl-sn-glycerol 3-phosphate  (cytosol)
   Genes: Acinetobacter_baumannii_SDF__.RAST.CDS.2755 or Acinetobacter_baumannii_SDF__.RAST.CDS.673

48. CDP-diacylglycerol synthetase (n-C16:0), EC 2.7.7.41
   CTP + H+ + 1,2-dihexadecanoyl-sn-glycerol 3-phosphate => CDP-1,2-dihexadecanoylglycerol + Diphosphate  (cytosol)
   Genes: Acinetobacter_baumannii_SDF__.RAST.CDS.1616

49. Phosphatidylglycerol synthase (n-C16:0), EC 2.7.8.5
   CDP-1,2-dihexadecanoylglycerol + Glycerol 3-phosphate => CMP + H+ + Phosphatidylglycerophosphate (dihexadecanoyl, n-C16:0)  (cytosol)
   Genes: Acinetobacter_baumannii_SDF__.RAST.CDS.3094

50. phosphatidylglycerol phosphate phosphatase (n-C16:0), EC 3.1.3.27
   H2O + Phosphatidylglycerophosphate (dihexadecanoyl, n-C16:0) => Phosphatidylglycerol (dihexadecanoyl, n-C16:0) + phosphate  (cytosol)
   Genes: Acinetobacter_baumannii_SDF__.RAST.CDS.3435

51. Phosphatidylserine syntase (n-C16:0), EC 2.7.8.8
   CDP-1,2-dihexadecanoylglycerol + L-serine => CMP + H+ + phosphatidylserine (dihexadecanoyl, n-C16:0)  (cytosol)
   Genes: Acinetobacter_baumannii_SDF__.RAST.CDS.455

52. Phosphatidylserine decarboxylase (n-C16:0), EC 4.1.1.65
   H+ + phosphatidylserine (dihexadecanoyl, n-C16:0) => CO2 + phosphatidylethanolamine (dihexadecanoyl, n-C16:0)  (cytosol)
   Genes: Acinetobacter_baumannii_SDF__.RAST.CDS.3398

53. 1-hexadecanoyl-sn-glycerol 3-phosphate O-acyltransferase (n-C16:0), EC 2.3.1.51
   1-hexadecanoyl-sn-glycerol 3-phosphate + Palmitoyl-ACP (n-C16:0ACP) => acyl carrier protein + 1,2-dihexadecanoyl-sn-glycerol 3-phosphate  (cytosol)
   Genes: Acinetobacter_baumannii_SDF__.RAST.CDS.2755 or Acinetobacter_baumannii_SDF__.RAST.CDS.673

54. Lysophospholipase L1 (2-acylglycerophosphotidate, n-C16:0), EC 3.1.1.5
   1-hexadecanoyl-sn-glycerol 3-phosphate + H2O => Glycerol 3-phosphate + H+ + Hexadecanoate (n-C16:0)  (cytosol)
   Genes: Acinetobacter_baumannii_SDF__.RAST.CDS.1116 or Acinetobacter_baumannii_SDF__.RAST.CDS.1395 or Acinetobacter_baumannii_SDF__.RAST.CDS.2123 or Acinetobacter_baumannii_SDF__.RAST.CDS.1573 or Acinetobacter_baumannii_SDF__.RAST.CDS.1117

55. glycerol-3-phosphate acyltransferase (C16:1), EC 2.3.1.15
   Glycerol 3-phosphate + cis-hexadec-9-enoyl-[acyl-carrier protein] (n-C16:1) => 1-hexadec-9-enoyl-sn-glycerol 3-phosphate + acyl carrier protein  (cytosol)
   Genes: Acinetobacter_baumannii_SDF__.RAST.CDS.378

56. 1-hexadec-7-enoyl-sn-glycerol 3-phosphate O-acyltransferase (n-C16:1), EC 2.3.1.51
   1-hexadec-9-enoyl-sn-glycerol 3-phosphate + cis-hexadec-9-enoyl-[acyl-carrier protein] (n-C16:1) => acyl carrier protein + 1,2-dihexadec-9-enoyl-sn-glycerol 3-phosphate  (cytosol)
   Genes: Acinetobacter_baumannii_SDF__.RAST.CDS.2755 or Acinetobacter_baumannii_SDF__.RAST.CDS.673

57. CDP-diacylglycerol synthetase (n-C16:1), EC 2.7.7.41
   CTP + H+ + 1,2-dihexadec-9-enoyl-sn-glycerol 3-phosphate => CDP-1,2-dihexadec-9-enoylglycerol + Diphosphate  (cytosol)
   Genes: Acinetobacter_baumannii_SDF__.RAST.CDS.1616

58. Phosphatidylglycerol synthase (n-C16:1), EC 2.7.8.5
   CDP-1,2-dihexadec-9-enoylglycerol + Glycerol 3-phosphate => CMP + H+ + Phosphatidylglycerophosphate (dihexadec-9-enoyl, n-C16:1)  (cytosol)
   Genes: Acinetobacter_baumannii_SDF__.RAST.CDS.3094

59. phosphatidylglycerol phosphate phosphatase (n-C16:1), EC 3.1.3.27
   H2O + Phosphatidylglycerophosphate (dihexadec-9-enoyl, n-C16:1) => Phosphatidylglycerol (dihexadec-9-enoyl, n-C16:1) + phosphate  (cytosol)
   Genes: Acinetobacter_baumannii_SDF__.RAST.CDS.3435

60. Phosphatidylserine syntase (n-C16:1), EC 2.7.8.8
   CDP-1,2-dihexadec-9-enoylglycerol + L-serine => CMP + H+ + phosphatidylserine (dihexadec-9-enoyl, n-C16:1)  (cytosol)
   Genes: Acinetobacter_baumannii_SDF__.RAST.CDS.455

61. Phosphatidylserine decarboxylase (n-C16:1), EC 4.1.1.65
   H+ + phosphatidylserine (dihexadec-9-enoyl, n-C16:1) => CO2 + phosphatidylethanolamine (dihexadec-9enoyl, n-C16:1)  (cytosol)
   Genes: Acinetobacter_baumannii_SDF__.RAST.CDS.3398

62. Lysophospholipase L1 (2-acylglycerophosphotidate, n-C16:1), EC 3.1.1.5
   1-hexadec-9-enoyl-sn-glycerol 3-phosphate + H2O => Glycerol 3-phosphate + H+ + Hexadecenoate (n-C16:1)  (cytosol)
   Genes: Acinetobacter_baumannii_SDF__.RAST.CDS.1117 or Acinetobacter_baumannii_SDF__.RAST.CDS.1573 or Acinetobacter_baumannii_SDF__.RAST.CDS.2123 or Acinetobacter_baumannii_SDF__.RAST.CDS.1395 or Acinetobacter_baumannii_SDF__.RAST.CDS.1116

63. glycerol-3-phosphate acyltransferase (C18:0), EC 2.3.1.15
   Glycerol 3-phosphate + Octadecanoyl-ACP (n-C18:0ACP) => 1-octadecanoyl-sn-glycerol 3-phosphate + acyl carrier protein  (cytosol)
   Genes: Acinetobacter_baumannii_SDF__.RAST.CDS.378

64. stearoyl-1-acylglycerol-3-phosphate O-acyltransferase, EC 2.3.1.51
   1-octadecanoyl-sn-glycerol 3-phosphate + Stearoyl-CoA (n-C18:0CoA) => CoA + 1,2-dioctadecanoyl-sn-glycerol 3-phosphate  (cytosol)
   Genes: Acinetobacter_baumannii_SDF__.RAST.CDS.2755 or Acinetobacter_baumannii_SDF__.RAST.CDS.673

65. CDP-diacylglycerol synthetase (n-C18:0), EC 2.7.7.41
   CTP + H+ + 1,2-dioctadecanoyl-sn-glycerol 3-phosphate => CDP-1,2-dioctadecanoylglycerol + Diphosphate  (cytosol)
   Genes: Acinetobacter_baumannii_SDF__.RAST.CDS.1616

66. Phosphatidylglycerol synthase (n-C18:0), EC 2.7.8.5
   CDP-1,2-dioctadecanoylglycerol + Glycerol 3-phosphate => CMP + H+ + Phosphatidylglycerophosphate (dioctadecanoyl, n-C18:0)  (cytosol)
   Genes: Acinetobacter_baumannii_SDF__.RAST.CDS.3094

67. phosphatidylglycerol phosphate phosphatase (n-C18:0), EC 3.1.3.27
   H2O + Phosphatidylglycerophosphate (dioctadecanoyl, n-C18:0) => Phosphatidylglycerol (dioctadecanoyl, n-C18:0) + phosphate  (cytosol)
   Genes: Acinetobacter_baumannii_SDF__.RAST.CDS.3435

68. Phosphatidylserine syntase (n-C18:0), EC 2.7.8.8
   CDP-1,2-dioctadecanoylglycerol + L-serine => CMP + H+ + phosphatidylserine (dioctadecanoyl, n-C18:0)  (cytosol)
   Genes: Acinetobacter_baumannii_SDF__.RAST.CDS.455

69. Phosphatidylserine decarboxylase (n-C18:0), EC 4.1.1.65
   H+ + phosphatidylserine (dioctadecanoyl, n-C18:0) => CO2 + phosphatidylethanolamine (dioctadecanoyl, n-C18:0)  (cytosol)
   Genes: Acinetobacter_baumannii_SDF__.RAST.CDS.3398

70. 1-octadecanoyl-sn-glycerol 3-phosphate O-acyltransferase (n-C18:0), EC 2.3.1.51
   1-octadecanoyl-sn-glycerol 3-phosphate + Octadecanoyl-ACP (n-C18:0ACP) => acyl carrier protein + 1,2-dioctadecanoyl-sn-glycerol 3-phosphate  (cytosol)
   Genes: Acinetobacter_baumannii_SDF__.RAST.CDS.673 or Acinetobacter_baumannii_SDF__.RAST.CDS.2755

71. Lysophospholipase L1 (2-acylglycerophosphotidate, n-C18:0), EC 3.1.1.5
   1-octadecanoyl-sn-glycerol 3-phosphate + H2O => Glycerol 3-phosphate + H+ + octadecanoate (n-C18:0)  (cytosol)
   Genes: Acinetobacter_baumannii_SDF__.RAST.CDS.1117 or Acinetobacter_baumannii_SDF__.RAST.CDS.1573 or Acinetobacter_baumannii_SDF__.RAST.CDS.1116 or Acinetobacter_baumannii_SDF__.RAST.CDS.1395 or Acinetobacter_baumannii_SDF__.RAST.CDS.2123

72. glycerol-3-phosphate acyltransferase (C18:1), EC 2.3.1.15
   Glycerol 3-phosphate + cis-octadec-11-enoyl-[acyl-carrier protein] (n-C18:1) => 1-octadec-11-enoyl-sn-glycerol 3-phosphate + acyl carrier protein  (cytosol)
   Genes: Acinetobacter_baumannii_SDF__.RAST.CDS.378

73. 1-octadec-7-enoyl-sn-glycerol 3-phosphate O-acyltransferase (n-C18:1), EC 2.3.1.51
   1-octadec-11-enoyl-sn-glycerol 3-phosphate + cis-octadec-11-enoyl-[acyl-carrier protein] (n-C18:1) => acyl carrier protein + 1,2-dioctadec-11-enoyl-sn-glycerol 3-phosphate  (cytosol)
   Genes: Acinetobacter_baumannii_SDF__.RAST.CDS.2755 or Acinetobacter_baumannii_SDF__.RAST.CDS.673

74. CDP-diacylglycerol synthetase (n-C18:1), EC 2.7.7.41
   CTP + H+ + 1,2-dioctadec-11-enoyl-sn-glycerol 3-phosphate => CDP-1,2-dioctadec-11-enoylglycerol + Diphosphate  (cytosol)
   Genes: Acinetobacter_baumannii_SDF__.RAST.CDS.1616

75. Phosphatidylglycerol synthase (n-C18:1), EC 2.7.8.5
   CDP-1,2-dioctadec-11-enoylglycerol + Glycerol 3-phosphate => CMP + H+ + Phosphatidylglycerophosphate (dioctadec-11-enoyl, n-C18:1)  (cytosol)
   Genes: Acinetobacter_baumannii_SDF__.RAST.CDS.3094

76. phosphatidylglycerol phosphate phosphatase (n-C18:1), EC 3.1.3.27
   H2O + Phosphatidylglycerophosphate (dioctadec-11-enoyl, n-C18:1) => Phosphatidylglycerol (dioctadec-11-enoyl, n-C18:1) + phosphate  (cytosol)
   Genes: Acinetobacter_baumannii_SDF__.RAST.CDS.3435

77. Phosphatidylserine syntase (n-C18:1), EC 2.7.8.8
   CDP-1,2-dioctadec-11-enoylglycerol + L-serine => CMP + H+ + phosphatidylserine (dioctadec-11-enoyl, n-C18:1)  (cytosol)
   Genes: Acinetobacter_baumannii_SDF__.RAST.CDS.455

78. Phosphatidylserine decarboxylase (n-C18:1), EC 4.1.1.65
   H+ + phosphatidylserine (dioctadec-11-enoyl, n-C18:1) => CO2 + phosphatidylethanolamine (dioctadec-11-enoyl, n-C18:1)  (cytosol)
   Genes: Acinetobacter_baumannii_SDF__.RAST.CDS.3398

79. Lysophospholipase L1 (2-acylglycerophosphotidate, n-C18:1), EC 3.1.1.5
   1-octadec-11-enoyl-sn-glycerol 3-phosphate + H2O => Glycerol 3-phosphate + H+ + octadecenoate (n-C18:1)  (cytosol)
   Genes: Acinetobacter_baumannii_SDF__.RAST.CDS.1117 or Acinetobacter_baumannii_SDF__.RAST.CDS.2123 or Acinetobacter_baumannii_SDF__.RAST.CDS.1116 or Acinetobacter_baumannii_SDF__.RAST.CDS.1395 or Acinetobacter_baumannii_SDF__.RAST.CDS.1573

80. anteisopentadecanoyl-glycerol-3-phosphate O-acyltransferase, EC 2.3.1.15
   fa4coa,Anteiso-C15:0 CoA Anteisopentadecanoyl-CoA + Glycerol 3-phosphate + H+ => 1-anteisopentadecanoyl-sn-glycerol 3-phosphate (12-methyl-tetradecanoyl, anteiso-C15) + CoA  (cytosol)
   Genes: Acinetobacter_baumannii_SDF__.RAST.CDS.378

81. anteisopentadecanoyl-1-acylglycerol-3-phosphate O-acyltransferase, EC 2.3.1.51
   1-anteisopentadecanoyl-sn-glycerol 3-phosphate (12-methyl-tetradecanoyl, anteiso-C15) + fa4coa,Anteiso-C15:0 CoA Anteisopentadecanoyl-CoA => CoA + H+ + 1,2-dianteisopentadecanoyl-sn-glycerol 3-phosphate (12-methyl-tetradecanoyl, anteiso-C15)  (cytosol)
   Genes: Acinetobacter_baumannii_SDF__.RAST.CDS.2755 or Acinetobacter_baumannii_SDF__.RAST.CDS.673

82. anteisopentadecanoyl-phosphatidate cytidylyltransferase, EC 2.7.7.41
   CTP + H+ + 1,2-dianteisopentadecanoyl-sn-glycerol 3-phosphate (12-methyl-tetradecanoyl, anteiso-C15) => CDP-1,2-dianteisopentadecanoylglycerol (12-methyl-tetradecanoyl, anteiso-C15) + Diphosphate  (cytosol)
   Genes: Acinetobacter_baumannii_SDF__.RAST.CDS.1616

83. anteisopentadecanoyl-CDPdiacylglycerolsn-glycerol-3-phosphate 3-phosphatidyltransferase, EC 2.7.8.5
   CDP-1,2-dianteisopentadecanoylglycerol (12-methyl-tetradecanoyl, anteiso-C15) + Glycerol 3-phosphate => CMP + H+ + Phosphatidylglycerophosphate (12-methyl-tetradecanoyl, anteiso-C15)  (cytosol)
   Genes: Acinetobacter_baumannii_SDF__.RAST.CDS.3094

84. anteisopentadecanoyl-Phosphatidylglycerophosphate phosphohydrolase, EC 3.1.3.27
   H2O + Phosphatidylglycerophosphate (12-methyl-tetradecanoyl, anteiso-C15) => Phosphatidylglycerol (12-methyl-tetradecanoyl, anteiso-C15) + phosphate  (cytosol)
   Genes: Acinetobacter_baumannii_SDF__.RAST.CDS.3435

85. anteisopentadecanoyl-CDPdiacylglycerol-serine O-phosphatidyltransferase, EC 2.7.8.8
   CDP-1,2-dianteisopentadecanoylglycerol (12-methyl-tetradecanoyl, anteiso-C15) + L-serine => CMP + H+ + Phosphatidylserine (12-methyl-tetradecanoyl, anteiso-C15)  (cytosol)
   Genes: Acinetobacter_baumannii_SDF__.RAST.CDS.455

86. anteisopentadecanoyl-phosphatidylserine decarboxylase, EC 4.1.1.65
   H+ + Phosphatidylserine (12-methyl-tetradecanoyl, anteiso-C15) => CO2 + Phosphatidylethanolamine (12-methyl-tetradecanoyl, anteiso-C15)  (cytosol)
   Genes: Acinetobacter_baumannii_SDF__.RAST.CDS.3398

87. anteisoheptadecanoyl-glycerol-3-phosphate O-acyltransferase, EC 2.3.1.15
   fa12coa,Anteiso-C17:0 CoA Anteisoheptadecanoyl-CoA + Glycerol 3-phosphate => 1-anteisoheptadecanoyl-sn-glycerol 3-phosphate (14-methyl-hexadecanoyl, anteiso-C17) + CoA  (cytosol)
   Genes: Acinetobacter_baumannii_SDF__.RAST.CDS.378

88. anteisoheptadecanoyl-1-acylglycerol-3-phosphate O-acyltransferase, EC 2.3.1.51
   1-anteisoheptadecanoyl-sn-glycerol 3-phosphate (14-methyl-hexadecanoyl, anteiso-C17) + fa12coa,Anteiso-C17:0 CoA Anteisoheptadecanoyl-CoA => CoA + 1,2-dianteisoheptadecanoyl-sn-glycerol 3-phosphate (14-methyl-hexadecanoyl, anteiso-C17)  (cytosol)
   Genes: Acinetobacter_baumannii_SDF__.RAST.CDS.2755 or Acinetobacter_baumannii_SDF__.RAST.CDS.673

89. anteisoheptadecanoyl-phosphatidate cytidylyltransferase, EC 2.7.7.41
   CTP + H+ + 1,2-dianteisoheptadecanoyl-sn-glycerol 3-phosphate (14-methyl-hexadecanoyl, anteiso-C17) => CDP-1,2-dianteisoheptadecanoylglycerol (14-methyl-hexadecanoyl, anteiso-C17) + Diphosphate  (cytosol)
   Genes: Acinetobacter_baumannii_SDF__.RAST.CDS.1616

90. anteisoheptadecanoyl-CDPdiacylglycerolsn-glycerol-3-phosphate 3-phosphatidyltransferase, EC 2.7.8.5
   CDP-1,2-dianteisoheptadecanoylglycerol (14-methyl-hexadecanoyl, anteiso-C17) + Glycerol 3-phosphate => CMP + H+ + Phosphatidylglycerophosphate (14-methyl-hexadecanoyl, anteiso-C17)  (cytosol)
   Genes: Acinetobacter_baumannii_SDF__.RAST.CDS.3094

91. anteisoheptadecanoyl-Phosphatidylglycerophosphate phosphohydrolase, EC 3.1.3.27
   H2O + Phosphatidylglycerophosphate (14-methyl-hexadecanoyl, anteiso-C17) => Phosphatidylglycerol (14-methyl-hexadecanoyl, anteiso-C17) + phosphate  (cytosol)
   Genes: Acinetobacter_baumannii_SDF__.RAST.CDS.3435

92. anteisoheptadecanoyl-CDPdiacylglycerol-serine O-phosphatidyltransferase, EC 2.7.8.8
   CDP-1,2-dianteisoheptadecanoylglycerol (14-methyl-hexadecanoyl, anteiso-C17) + L-serine => CMP + H+ + Phosphatidylserine (14-methyl-hexadecanoyl, anteiso-C17)  (cytosol)
   Genes: Acinetobacter_baumannii_SDF__.RAST.CDS.455

93. anteisoheptadecanoyl-phosphatidylserine decarboxylase, EC 4.1.1.65
   H+ + Phosphatidylserine (14-methyl-hexadecanoyl, anteiso-C17) => CO2 + Phosphatidylethanolamine (14-methyl-hexadecanoyl, anteiso-C17)  (cytosol)
   Genes: Acinetobacter_baumannii_SDF__.RAST.CDS.3398

94. isotetradecanoyl-glycerol-3-phosphate O-acyltransferase, EC 2.3.1.15
   Glycerol 3-phosphate + H+ + fa1coa,Iso-C14:0 CoA Isotetradecanoyl-CoA => 1-isotetradecanoyl-sn-glycerol 3-phosphate (12-methyl-tridecanoyl, iso-C14) + CoA  (cytosol)
   Genes: Acinetobacter_baumannii_SDF__.RAST.CDS.378

95. isotetradecanoyl-1-acylglycerol-3-phosphate O-acyltransferase, EC 2.3.1.51
   1-isotetradecanoyl-sn-glycerol 3-phosphate (12-methyl-tridecanoyl, iso-C14) + fa1coa,Iso-C14:0 CoA Isotetradecanoyl-CoA => CoA + H+ + 1,2-diisotetradecanoyl-sn-glycerol 3-phosphate (12-methyl-tridecanoyl, iso-C14)  (cytosol)
   Genes: Acinetobacter_baumannii_SDF__.RAST.CDS.673 or Acinetobacter_baumannii_SDF__.RAST.CDS.2755

96. isotetradecanoyl-phosphatidate cytidylyltransferase, EC 2.7.7.41
   CTP + H+ + 1,2-diisotetradecanoyl-sn-glycerol 3-phosphate (12-methyl-tridecanoyl, iso-C14) => CDP-1,2-diisotetradecanoylglycerol (12-methyl-tridecanoyl, iso-C14) + Diphosphate  (cytosol)
   Genes: Acinetobacter_baumannii_SDF__.RAST.CDS.1616

97. isotetradecanoyl-CDPdiacylglycerolsn-glycerol-3-phosphate 3-phosphatidyltransferase, EC 2.7.8.5
   CDP-1,2-diisotetradecanoylglycerol (12-methyl-tridecanoyl, iso-C14) + Glycerol 3-phosphate => CMP + H+ + Phosphatidylglycerophosphate (12-methyltridecanoyl, iso-C14)  (cytosol)
   Genes: Acinetobacter_baumannii_SDF__.RAST.CDS.3094

98. isotetradecanoyl-Phosphatidylglycerophosphate phosphohydrolase, EC 3.1.3.27
   H2O + Phosphatidylglycerophosphate (12-methyltridecanoyl, iso-C14) => Phosphatidylglycerol (12-methyltridecanoyl, iso-C14) + phosphate  (cytosol)
   Genes: Acinetobacter_baumannii_SDF__.RAST.CDS.3435

99. isotetradecanoyl-CDPdiacylglycerol-serine O-phosphatidyltransferase, EC 2.7.8.8
   CDP-1,2-diisotetradecanoylglycerol (12-methyl-tridecanoyl, iso-C14) + L-serine => CMP + H+ + Phosphatidylserine (12-methyl-tridecanoyl, iso-C14)  (cytosol)
   Genes: Acinetobacter_baumannii_SDF__.RAST.CDS.455

100. isotetradecanoyl-phosphatidylserine decarboxylase, EC 4.1.1.65
   H+ + Phosphatidylserine (12-methyl-tridecanoyl, iso-C14) => CO2 + Phosphatidylethanolamine (12-methyl-tridecanoyl, iso-C14)  (cytosol)
   Genes: Acinetobacter_baumannii_SDF__.RAST.CDS.3398

101. isopentadecanoyl-glycerol-3-phosphate O-acyltransferase, EC 2.3.1.15
   Glycerol 3-phosphate + H+ + fa3coa,Iso-C15:0 CoA Isopentadecanoyl-CoA => 1-isopentadecanoyl-sn-glycerol 3-phosphate (13-methyl-tetradecanoyl, iso-C15) + CoA  (cytosol)
   Genes: Acinetobacter_baumannii_SDF__.RAST.CDS.378

Subsystem: Glycerophospholipid metabolism